One subsystem of C_symbiosum (DriesClose/Validation-PaRMMoSaHN), a genome-scale metabolic model of an organism or community that the file does not name: 38 reactions and 16 genes.

1. ATP:D-glucose 6-phosphotransferase, EC 2.7.1.1, 2.7.1.2
   D-Glucose + ATP => H+ + ADP + D-glucose-6-phosphate  (cytosol)
   Genes: NOEMGP_13210

2. D-glucose-6-phosphate aldose-ketose-isomerase, EC 5.3.1.9
   D-glucose-6-phosphate <=> D-fructose-6-phosphate  (cytosol)
   Genes: NOEMGP_13320

3. D-Fructose 6-phosphate:D-glyceraldehyde-3-phosphate glycolaldehyde transferase, EC 2.2.1.1
   D-fructose-6-phosphate + Glyceraldehyde3-phosphate <=> D-Xylulose5-phosphate + D-Erythrose4-phosphate  (cytosol)
   Genes: NOEMGP_13215

4. D-Ribulose-5-phosphate 3-epimerase, EC 5.1.3.1
   D-Ribulose5-phosphate <=> D-Xylulose5-phosphate  (cytosol)
   Genes: NOEMGP_01975

5. Sedoheptulose-7-phosphate:D-glyceraldehyde-3-phosphate glycolaldehyde transferase, EC 2.2.1.1
   Glyceraldehyde3-phosphate + Sedoheptulose7-phosphate <=> ribose-5-phosphate + D-Xylulose5-phosphate  (cytosol)
   Genes: NOEMGP_13215

6. D-ribose-5-phosphate aldose-ketose-isomerase, EC 5.3.1.6
   ribose-5-phosphate <=> D-Ribulose5-phosphate  (cytosol)
   Genes: NOEMGP_11265

7. D-ribose-5-phosphate aldose-ketose-isomerase, EC 5.3.1.6
   alpha-D-Ribose 5-phosphate <=> D-Ribulose5-phosphate  (cytosol)
   Genes: NOEMGP_11265

8. sedoheptulose-7-phosphate:D-glyceraldehyde-3-phosphate glycolaldehydetransferase, EC 2.2.1.1
   ribose-5-phosphate + Aminofructose 6-phosphate <=> Sedoheptulose7-phosphate + Iminoerythrose 4-phosphate  (cytosol)
   Genes: NOEMGP_13215

9. sedoheptulose-7-phosphate:D-glyceraldehyde-3-phosphate glyceronetransferase, EC 2.2.1.2
   Glyceraldehyde3-phosphate + Sedoheptulose7-phosphate <=> D-fructose-6-phosphate + D-Erythrose4-phosphate  (cytosol)
   Genes: NOEMGP_05525 or NOEMGP_07840 or NOEMGP_13010

10. beta-D-Glucose 6-phosphate ketol-isomerase, EC 5.3.1.9
   beta-D-Glucose 6-phosphate <=> D-fructose-6-phosphate  (cytosol)
   Genes: NOEMGP_13320

11. beta-D-Fructose 6-phosphate:D-glyceraldehyde-3-phosphate glycolaldehyde transferase, EC 2.2.1.1
   Glyceraldehyde3-phosphate + 6-O-phosphonato-beta-D-fructofuranose <=> D-Xylulose5-phosphate + D-Erythrose4-phosphate  (cytosol)
   Genes: NOEMGP_13215

12. D-xylulose-5-phosphate:thiamin diphosphate glycolaldehydetransferase, EC 2.2.1.1
   TPP + D-Xylulose5-phosphate <=> Glyceraldehyde3-phosphate + 2-(1,2-Dihydroxyethyl)-TPP  (cytosol)
   Genes: NOEMGP_13215

13. D-Glyceraldehyde-3-phosphate:NAD+ oxidoreductase(phosphorylating), EC 1.2.1.12
   Phosphate + NAD + Glyceraldehyde3-phosphate <=> H+ + NADH + 1,3-Bisphospho-D-glycerate  (cytosol)
   Genes: NOEMGP_21550

14. ATP:3-phospho-D-glycerate 1-phosphotransferase, EC 2.7.2.3
   3-Phosphoglycerate + ATP <=> ADP + 1,3-Bisphospho-D-glycerate  (cytosol)
   Genes: NOEMGP_21555

15. Sedoheptulose-7-phosphate:D-glyceraldehyde-3-phosphate glycolaldehyde transferase, EC 2.2.1.1
   Glyceraldehyde3-phosphate + Sedoheptulose7-phosphate <=> D-Xylulose5-phosphate + alpha-D-Ribose 5-phosphate  (cytosol)
   Genes: NOEMGP_13215

16. sedoheptulose-7-phosphate:D-glyceraldehyde-3-phosphate glycolaldehydetransferase, EC 2.2.1.1
   Aminofructose 6-phosphate + alpha-D-Ribose 5-phosphate <=> Sedoheptulose7-phosphate + Iminoerythrose 4-phosphate  (cytosol)
   Genes: NOEMGP_13215

17. D-Sedoheptulose-7-phosphate:thiamin diphosphate glycolaldehydetransferase, EC 2.2.1.1
   TPP + Sedoheptulose7-phosphate <=> ribose-5-phosphate + 2-(1,2-Dihydroxyethyl)-TPP  (cytosol)
   Genes: NOEMGP_13215

18. D-Sedoheptulose-7-phosphate:thiamin diphosphate glycolaldehydetransferase, EC 2.2.1.1
   TPP + Sedoheptulose7-phosphate <=> 2-(1,2-Dihydroxyethyl)-TPP + alpha-D-Ribose 5-phosphate  (cytosol)
   Genes: NOEMGP_13215

19. alpha-D-Glucose 6-phosphate ketol-isomerase, EC 5.3.1.9
   D-glucose-6-phosphate <=> beta-D-Glucose 6-phosphate  (cytosol)
   Genes: NOEMGP_13320

20. ATP:acetate phosphotransferase, EC 2.7.2.1
   ATP + Acetate <=> ADP + Acetylphosphate  (cytosol)
   Genes: NOEMGP_01590

21. 2-phospho-D-glycerate hydro-lyase (phosphoenolpyruvate-forming), EC 4.2.1.11
   2-Phospho-D-glycerate <=> H2O + Phosphoenolpyruvate  (cytosol)
   Genes: NOEMGP_00515

22. ATP:pyruvate 2-O-phosphotransferase, EC 2.7.1.40
   H+ + ADP + Phosphoenolpyruvate => Pyruvate + ATP  (cytosol)
   Genes: NOEMGP_21165

23. (S)-Lactate:NAD+ oxidoreductase, EC 1.1.1.27
   NAD + L-Lactate <=> H+ + Pyruvate + NADH  (cytosol)
   Genes: NOEMGP_17940 or NOEMGP_18285

24. GTP:pyruvate 2-O-phosphotransferase, EC 2.7.1.40
   H+ + Phosphoenolpyruvate + GDP => Pyruvate + GTP  (cytosol)
   Genes: NOEMGP_21165

25. CTP:pyruvate 2-O-phosphotransferase, EC 2.7.1.40
   H+ + Phosphoenolpyruvate + CDP => Pyruvate + CTP  (cytosol)
   Genes: NOEMGP_21165

26. UTP:pyruvate 2-O-phosphotransferase, EC 2.7.1.40
   H+ + UDP + Phosphoenolpyruvate => Pyruvate + UTP  (cytosol)
   Genes: NOEMGP_21165

27. ITP:pyruvate 2-O-phosphotransferase, EC 2.7.1.40
   H+ + Phosphoenolpyruvate + IDP => Pyruvate + ITP  (cytosol)
   Genes: NOEMGP_21165

28. dATP:pyruvate 2-O-phosphotransferase, EC 2.7.1.40
   H+ + Phosphoenolpyruvate + dADP => Pyruvate + dATP  (cytosol)
   Genes: NOEMGP_21165

29. dGTP:pyruvate 2-O-phosphotransferase, EC 2.7.1.40
   H+ + Phosphoenolpyruvate + dGDP => Pyruvate + dGTP  (cytosol)
   Genes: NOEMGP_21165

30. NTP:pyruvate O2-phosphotransferase, EC 2.7.1.40
   H+ + Phosphoenolpyruvate + NDP => Pyruvate + NTP  (cytosol)
   Genes: NOEMGP_21165

31. 2,3-bisphospho-D-glycerate 2-phosphohydrolase, EC 5.4.2.11, 3.1.3.13
   H2O + DPG => Phosphate + 2 H+ + 3-Phosphoglycerate  (cytosol)

32. 2-Phospho-D-glycerate 2,3-phosphomutase, EC 5.4.2.12
   2-Phospho-D-glycerate <=> 3-Phosphoglycerate  (cytosol)
   Genes: NOEMGP_21575

33. ATP:beta-D-glucose 6-phosphotransferase, EC 2.7.1.1, 2.7.1.2
   ATP + beta-D-Glucose => H+ + ADP + beta-D-Glucose 6-phosphate  (cytosol)
   Genes: NOEMGP_13210

34. 3-Mercaptolactate:NAD+ oxidoreductase, EC 1.1.1.27
   NAD + 3-Mercaptolactate <=> H+ + NADH + Mercaptopyruvate  (cytosol)
   Genes: NOEMGP_17940 or NOEMGP_18285

35. 3-Phospho-D-erythronate hydro-lyase, EC 4.2.1.11
   3-Phospho-D-erythronate <=> H2O + Phosphoenol-4-deoxy-3-tetrulosonate  (cytosol)
   Genes: NOEMGP_00515

36. ATP:alpha-D-glucose 6-phosphotransferase, EC 2.7.1.1, 2.7.1.2
   ATP + ALPHA-D-GLUCOSE => H+ + ADP + 6-O-phosphonato-alpha-D-glucopyranose  (cytosol)
   Genes: NOEMGP_13210

37. alpha-D-Glucose 6-phosphate ketol-isomerase, EC 5.3.1.9
   6-O-phosphonato-alpha-D-glucopyranose <=> 6-O-phosphonato-beta-D-fructofuranose  (cytosol)
   Genes: NOEMGP_13320

38. Ribulose Phosphate 3 Epimerase, EC 5.1.3.1
   L-ribulose-5-phosphate <=> L-Xylulose 5-phosphate  (cytosol)
   Genes: NOEMGP_01975

Subsystem: BIFIDOSHUNT2